# Metabolic pathways - Paramecium tetraurelia (part 6 of 6)
KEGG pathway ptm01100
Organism: Paramecium tetraurelia (Eukaryotes > Protists > Alveolates > Ciliates)
Derived from the reference map by orthology, which does not show that the pathway is active here.

Further reactions
* ADP-ribose <=> D-Ribose 5-phosphate. ADP-ribose + H2O <=> AMP + D-Ribose 5-phosphate (R01054, EC 3.6.1.13, 3.6.1.-). Catalysed by ADP-ribose diphosphatase: GSPATT00018197001.
* 2-Oxosuccinamate <=> Oxaloacetate. 2-Oxosuccinamate + H2O <=> Oxaloacetate + Ammonia (R00348, EC 3.5.1.3). Catalysed by omega-amidase: GSPATT00029960001.
* alpha-D-Xylose 1-phosphate <=> UDP-D-xylose. UTP + alpha-D-Xylose 1-phosphate <=> Diphosphate + UDP-D-xylose (R01471, EC 2.7.7.64). Catalysed by UDP-sugar pyrophosphorylase: GSPATT00032995001.
* Deoxycytidine <=> dCMP. dCMP + H2O <=> Deoxycytidine + Orthophosphate (R01664, EC 3.1.3.5, 3.1.3.89). Catalysed by 5'-nucleotidase: GSPATT00012806001, GSPATT00018259001, GSPATT00032708001; 5'-deoxynucleotidase: GSPATT00019230001.
* Pyridoxal <=> Pyridoxamine. Pyridoxamine + H2O + Oxygen <=> Pyridoxal + Ammonia + Hydrogen peroxide (R01710, EC 1.4.3.5). Catalysed by pyridoxamine 5'-phosphate oxidase: GSPATT00005084001.
* Pyridoxal <=> Pyridoxine. Pyridoxine + Oxygen <=> Pyridoxal + Hydrogen peroxide (R01711, EC 1.4.3.5). Catalysed by pyridoxamine 5'-phosphate oxidase: GSPATT00005084001.
* (R)-S-Lactoylglutathione <=> (R)-Lactate. (R)-S-Lactoylglutathione + H2O <=> Glutathione + (R)-Lactate (R01736, EC 3.1.2.6). Catalysed by hydroxyacylglutathione hydrolase: GSPATT00029840001.
* ADP-ribose <=> alpha-D-Ribose 1-phosphate. ADP-ribose + H2O <=> alpha-D-Ribose 1-phosphate + AMP (R01885, EC 3.6.1.21). Catalysed by ADP-sugar diphosphatase: GSPATT00013751001, GSPATT00018474001.
* Imidazole-4-acetaldehyde <=> Imidazole-4-acetate. Imidazole-4-acetaldehyde + NAD+ + H2O <=> Imidazole-4-acetate + NADH + H+ (R04065, EC 1.2.1.3). Catalysed by aldehyde dehydrogenase (NAD+): GSPATT00012439001; aldehyde dehydrogenase family 7 member A1: GSPATT00002104001, GSPATT00006572001.
* Arachidonate <=> Phosphatidylcholine. Phosphatidylcholine + H2O <=> 1-Acyl-sn-glycero-3-phosphocholine + Arachidonate (R01317, EC 3.1.1.4). Catalysed by TAG lipase / steryl ester hydrolase / phospholipase A2 / LPA acyltransferase: GSPATT00011450001.
* Nicotinamide-beta-riboside <=> Nicotinamide D-ribonucleotide. Nicotinamide D-ribonucleotide + H2O <=> Nicotinamide-beta-riboside + Orthophosphate (R02323, EC 3.1.3.5). Catalysed by 5'-nucleotidase: GSPATT00012806001, GSPATT00018259001, GSPATT00032708001.
* Cysteamine <=> Hypotaurine. Cysteamine + Oxygen <=> Hypotaurine (R02467, EC 1.13.11.19). Catalysed by cysteamine dioxygenase: GSPATT00002373001, GSPATT00006838001, GSPATT00032915001.
* Deoxyuridine <=> dUMP. ATP + Deoxyuridine <=> ADP + dUMP (R02099, EC 2.7.1.21). Catalysed by thymidine kinase: GSPATT00028201001, GSPATT00034995001, GSPATT00036470001, GSPATT00037708001.
* Deoxyuridine <=> dUMP. dUMP + H2O <=> Deoxyuridine + Orthophosphate (R02102, EC 3.1.3.5, 3.1.3.89). Catalysed by 5'-nucleotidase: GSPATT00012806001, GSPATT00018259001, GSPATT00032708001; 5'-deoxynucleotidase: GSPATT00019230001.
* Prostaglandin F2alpha <=> Prostaglandin E2. Prostaglandin F2alpha + NADP+ <=> Prostaglandin E2 + NADPH + H+ (R02581, EC 1.1.1.184, 1.1.1.189). Catalysed by carbonyl reductase 1: GSPATT00013734001, GSPATT00033729001; carbonyl reductase 3: GSPATT00022346001.
* Prostaglandin E2 <=> Prostaglandin H2. Prostaglandin H2 <=> Prostaglandin E2 (R02265, EC 5.3.99.3). Catalysed by microsomal prostaglandin-E synthase 2: GSPATT00036002001.
* N-Trimethyl-2-aminoethylphosphonate <=> CMP-N-trimethyl-2-aminoethylphosphonate. CTP + N-Trimethyl-2-aminoethylphosphonate <=> Diphosphate + CMP-N-trimethyl-2-aminoethylphosphonate (R02590, EC 2.7.7.15). Catalysed by choline-phosphate cytidylyltransferase: GSPATT00009446001, GSPATT00019916001.
* beta-D-Fructose 6-phosphate <=> alpha-D-Glucose 6-phosphate. alpha-D-Glucose 6-phosphate <=> beta-D-Fructose 6-phosphate (R02740, EC 5.3.1.9). Catalysed by glucose-6-phosphate isomerase: GSPATT00011294001.
* 2-Deoxy-D-ribose 5-phosphate <=> Deoxyribose. 2-Deoxy-D-ribose 5-phosphate + ADP <=> Deoxyribose + ATP (R02750, EC 2.7.1.15). Catalysed by ribokinase: GSPATT00018377001.
* XTP <=> Xanthosine 5'-phosphate. XTP + H2O <=> Xanthosine 5'-phosphate + Diphosphate (R02720, EC 3.6.1.66). Catalysed by XTP/dITP diphosphohydrolase: GSPATT00005189001, GSPATT00009235001.
* Pantetheine <=> Pantetheine 4'-phosphate. ATP + Pantetheine <=> ADP + Pantetheine 4'-phosphate (R02971, EC 2.7.1.33). Catalysed by type II pantothenate kinase: GSPATT00001538001, GSPATT00002520001, GSPATT00034850001.
* Leukotriene B4 <=> Leukotriene A4. Leukotriene A4 + H2O <=> Leukotriene B4 (R03057, EC 3.3.2.6). Catalysed by leukotriene-A4 hydrolase: GSPATT00005113001, GSPATT00007464001, GSPATT00010851001, GSPATT00015207001, GSPATT00020188001, GSPATT00022408001, GSPATT00022872001, GSPATT00027103001, GSPATT00032737001, GSPATT00032843001, GSPATT00034053001, GSPATT00036790001.
* 4-Trimethylammoniobutanal <=> 4-Trimethylammoniobutanoate. 4-Trimethylammoniobutanal + NAD+ + H2O <=> 4-Trimethylammoniobutanoate + NADH + H+ (R03283, EC 1.2.1.3). Catalysed by aldehyde dehydrogenase (NAD+): GSPATT00012439001; aldehyde dehydrogenase family 7 member A1: GSPATT00002104001, GSPATT00006572001.
* 1D-myo-Inositol 3,4,5,6-tetrakisphosphate <=> 1D-myo-Inositol 1,3,4,5,6-pentakisphosphate. ATP + 1D-myo-Inositol 3,4,5,6-tetrakisphosphate <=> ADP + 1D-myo-Inositol 1,3,4,5,6-pentakisphosphate (R03479, EC 2.7.1.134). Catalysed by inositol-1,3,4-trisphosphate 5/6-kinase / inositol-tetrakisphosphate 1-kinase: GSPATT00028192001, GSPATT00034987001.
* D-Allose 6-phosphate <=> D-Allulose 6-phosphate (R09030, EC 5.3.1.6). Catalysed by ribose 5-phosphate isomerase B: GSPATT00001447001, GSPATT00002600001, GSPATT00019822001, GSPATT00034068001.
* Hydrogen selenide <=> Selenophosphoric acid. ATP + Hydrogen selenide + H2O <=> AMP + Selenophosphoric acid + Orthophosphate (R03595, EC 2.7.9.3). Catalysed by selenide, water dikinase: GSPATT00013099001.
* Selenophosphoric acid <=> L-Selenocysteinyl-tRNA(Sec). O-Phosphoseryl-tRNA(Sec) + Selenophosphoric acid + H2O <=> L-Selenocysteinyl-tRNA(Sec) + 2 Orthophosphate (R08224, EC 2.9.1.2). Catalysed by O-phospho-L-seryl-tRNASec:L-selenocysteinyl-tRNA synthase: GSPATT00003110001.
* Linoleate <=> Phosphatidylcholine. Phosphatidylcholine + H2O <=> 1-Acyl-sn-glycero-3-phosphocholine + Linoleate (R07064, EC 3.1.1.4). Catalysed by TAG lipase / steryl ester hydrolase / phospholipase A2 / LPA acyltransferase: GSPATT00011450001.
* Glutaminyl-tRNA <=> L-Glutamine. ATP + L-Glutamine + tRNA(Gln) <=> AMP + Diphosphate + Glutaminyl-tRNA (R03652, EC 6.1.1.18). Catalysed by glutaminyl-tRNA synthetase: GSPATT00017847001, GSPATT00032125001, GSPATT00035088001.
* Tryparedoxin <=> Tryparedoxin disulfide. 2'-Deoxyribonucleoside diphosphate + Tryparedoxin disulfide + H2O <=> Ribonucleoside diphosphate + Tryparedoxin (R08363, EC 1.17.4.1). Catalysed by ribonucleoside-diphosphate reductase subunit M1: GSPATT00002416001, GSPATT00006871001; ribonucleoside-diphosphate reductase subunit M2: GSPATT00020567001, GSPATT00027296001.
* Protein lysine <=> Protein N6-methyl-L-lysine. Protein lysine + S-Adenosyl-L-methionine <=> Protein N6-methyl-L-lysine + S-Adenosyl-L-homocysteine (R03875, EC 2.1.1.354, 2.1.1.60). Catalysed by calmodulin-lysine N-methyltransferase: GSPATT00029841001; [histone H3]-lysine4 N-trimethyltransferase ATXR3: GSPATT00018768001, GSPATT00035094001.
* Protein N6-methyl-L-lysine <=> Protein N6,N6-dimethyl-L-lysine. S-Adenosyl-L-methionine + Protein N6-methyl-L-lysine <=> S-Adenosyl-L-homocysteine + Protein N6,N6-dimethyl-L-lysine (R04866, EC 2.1.1.354, 2.1.1.60). Catalysed by calmodulin-lysine N-methyltransferase: GSPATT00029841001; [histone H3]-lysine4 N-trimethyltransferase ATXR3: GSPATT00018768001, GSPATT00035094001.
* Protein N6,N6-dimethyl-L-lysine <=> Protein N6,N6,N6-trimethyl-L-lysine. S-Adenosyl-L-methionine + Protein N6,N6-dimethyl-L-lysine <=> S-Adenosyl-L-homocysteine + Protein N6,N6,N6-trimethyl-L-lysine (R04867, EC 2.1.1.354, 2.1.1.60). Catalysed by calmodulin-lysine N-methyltransferase: GSPATT00029841001; [histone H3]-lysine4 N-trimethyltransferase ATXR3: GSPATT00018768001, GSPATT00035094001.
* 3-Hydroxyisovaleryl-CoA <=> 3-Methylcrotonyl-CoA. 3-Hydroxyisovaleryl-CoA <=> 3-Methylcrotonyl-CoA + H2O (R04137, EC 4.2.1.17). Catalysed by enoyl-CoA hydratase: GSPATT00010432001, GSPATT00037598001.
* Globoside <=> alpha-D-Galactosyl-(1->4)-beta-D-galactosyl-(1->4)-beta-D-glucosyl-(1<->1)-ceramide. alpha-D-Galactosyl-(1->4)-beta-D-galactosyl-(1->4)-beta-D-glucosyl-(1<->1)-ceramide + N-Acetyl-D-galactosamine <=> Globoside + H2O (R04184, EC 3.2.1.52). Catalysed by hexosaminidase: GSPATT00000875001, GSPATT00008123001, GSPATT00008694001, GSPATT00011804001.
* alpha-D-Galactosyl-(1->4)-beta-D-galactosyl-(1->4)-beta-D-glucosyl-(1<->1)-ceramide <=> Lactosylceramide. alpha-D-Galactosyl-(1->4)-beta-D-galactosyl-(1->4)-beta-D-glucosyl-(1<->1)-ceramide + H2O <=> D-Galactose + Lactosylceramide (R03618, EC 3.2.1.22). Catalysed by alpha-galactosidase: GSPATT00014638001.
* (2S,3S)-3-Hydroxy-2-methylbutanoyl-CoA <=> 2-Methylbut-2-enoyl-CoA. (2S,3S)-3-Hydroxy-2-methylbutanoyl-CoA <=> 2-Methylbut-2-enoyl-CoA + H2O (R04204, EC 4.2.1.17). Catalysed by enoyl-CoA hydratase: GSPATT00010432001, GSPATT00037598001.
* 2-Aminoethylphosphonate <=> CMP-2-aminoethylphosphonate. CTP + 2-Aminoethylphosphonate <=> Diphosphate + CMP-2-aminoethylphosphonate (R04247, EC 2.7.7.14). Catalysed by ethanolamine-phosphate cytidylyltransferase: GSPATT00027630001, GSPATT00032795001.
* CMP-2-aminoethylphosphonate <=> Diacylglyceryl-2-aminoethylphosphonate. CMP-2-aminoethylphosphonate + 1,2-Diacyl-sn-glycerol <=> CMP + Diacylglyceryl-2-aminoethylphosphonate (R04920, EC 2.7.8.1). Catalysed by ethanolaminephosphotransferase: GSPATT00003954001, GSPATT00006912001, GSPATT00009944001, GSPATT00018239001, GSPATT00027297001, GSPATT00029112001, GSPATT00031212001, GSPATT00039182001.
* O-1-Alk-1-enyl-2-acyl-sn-glycero-3-phosphoethanolamine <=> 1-Alkenyl-2-acylglycerol. O-1-Alk-1-enyl-2-acyl-sn-glycero-3-phosphoethanolamine + CMP <=> 1-Alkenyl-2-acylglycerol + CDP-ethanolamine (R07384, EC 2.7.8.1). Catalysed by ethanolaminephosphotransferase: GSPATT00003954001, GSPATT00006912001, GSPATT00009944001, GSPATT00018239001, GSPATT00027297001, GSPATT00029112001, GSPATT00031212001, GSPATT00039182001.
* O-1-Alk-1-enyl-2-acyl-sn-glycero-3-phosphoethanolamine <=> 2-Acyl-1-(1-alkenyl)-sn-glycero-3-phosphate. O-1-Alk-1-enyl-2-acyl-sn-glycero-3-phosphoethanolamine + H2O <=> 2-Acyl-1-(1-alkenyl)-sn-glycero-3-phosphate + Ethanolamine (R07385, EC 3.1.4.4). Catalysed by phospholipase D1/2: GSPATT00005818001, GSPATT00019109001, GSPATT00028757001, GSPATT00032862001.
* Phosphatidylinositol-3,4,5-trisphosphate <=> 1-Phosphatidyl-D-myo-inositol 4,5-bisphosphate. Phosphatidylinositol-3,4,5-trisphosphate + H2O <=> 1-Phosphatidyl-D-myo-inositol 4,5-bisphosphate + Orthophosphate (R04513, EC 3.1.3.67). Catalysed by phosphatidylinositol-3,4,5-trisphosphate 3-phosphatase and dual-specificity protein phosphatase PTEN: GSPATT00004259001, GSPATT00010636001, GSPATT00012467001, GSPATT00012547001, GSPATT00016229001, GSPATT00019581001, GSPATT00021624001, GSPATT00021719001, GSPATT00023398001, GSPATT00025046001, GSPATT00026295001, GSPATT00027129001, GSPATT00028464001, GSPATT00030653001, GSPATT00030719001, GSPATT00031109001.
* Phosphatidylinositol-3,4,5-trisphosphate <=> 1-Phosphatidyl-D-myo-inositol 4,5-bisphosphate. ATP + 1-Phosphatidyl-D-myo-inositol 4,5-bisphosphate <=> ADP + Phosphatidylinositol-3,4,5-trisphosphate (R04545, EC 2.7.1.153). Catalysed by phosphatidylinositol-4,5-bisphosphate 3-kinase catalytic subunit alpha/beta/delta: GSPATT00012877001, GSPATT00018694001, GSPATT00019938001, GSPATT00027505001, GSPATT00039649001.
* N-Acetyl-D-galactosaminyl-(N-acetylneuraminyl)-D-galactosyl-D-glucosylceramide <=> GM3. N-Acetyl-D-galactosaminyl-(N-acetylneuraminyl)-D-galactosyl-D-glucosylceramide + H2O <=> GM3 + N-Acetyl-D-galactosamine (R04586, EC 3.2.1.52). Catalysed by hexosaminidase: GSPATT00000875001, GSPATT00008123001, GSPATT00008694001, GSPATT00011804001.
* 5-Hydroxyindoleacetaldehyde <=> 5-Hydroxyindoleacetate. 5-Hydroxyindoleacetaldehyde + NAD+ + H2O <=> 5-Hydroxyindoleacetate + H+ + NADH (R04903, EC 1.2.1.3). Catalysed by aldehyde dehydrogenase (NAD+): GSPATT00012439001; aldehyde dehydrogenase family 7 member A1: GSPATT00002104001, GSPATT00006572001.
* 5-Hydroxykynurenamine <=> 5-Hydroxykynurenine. 5-Hydroxykynurenamine + CO2 <=> 5-Hydroxykynurenine (R04909, EC 4.1.1.28). Catalysed by aromatic-L-amino-acid/L-tryptophan decarboxylase: GSPATT00035189001.
* Se-Methyl-L-selenocysteine <=> Methaneselenol. Se-Methyl-L-selenocysteine + H2O <=> Pyruvate + Ammonia + Methaneselenol (R09366, EC 4.4.1.1). Catalysed by cystathionine gamma-lyase: GSPATT00013229001, GSPATT00024749001, GSPATT00029327001.
* L-Selenomethionine <=> Methaneselenol. L-Selenomethionine + H2O <=> Methaneselenol + Ammonia + 2-Oxobutanoate (R04770, EC 4.4.1.1). Catalysed by cystathionine gamma-lyase: GSPATT00013229001, GSPATT00024749001, GSPATT00029327001.
* L-Selenomethionine <=> Selenomethionyl-tRNA(Met). ATP + L-Selenomethionine + tRNA(Met) <=> AMP + Diphosphate + Selenomethionyl-tRNA(Met) (R04773, EC 6.1.1.10). Catalysed by methionyl-tRNA synthetase: GSPATT00008809001, GSPATT00029389001, GSPATT00035649001.
* GA2 <=> Lactosylceramide. GA2 + H2O <=> Lactosylceramide + N-Acetyl-D-galactosamine (R03492, EC 3.2.1.52). Catalysed by hexosaminidase: GSPATT00000875001, GSPATT00008123001, GSPATT00008694001, GSPATT00011804001.
* trans-3-Chloroacrylic acid <=> trans-3-Chloroallyl aldehyde. trans-3-Chloroallyl aldehyde + H2O <=> trans-3-Chloroacrylic acid + 2 H+ (R05237, EC 1.2.1.3). Catalysed by aldehyde dehydrogenase (NAD+): GSPATT00012439001.
* cis-3-Chloroacrylic acid <=> cis-3-Chloroallyl aldehyde. cis-3-Chloroallyl aldehyde + H2O <=> cis-3-Chloroacrylic acid + 2 H+ (R05238, EC 1.2.1.3). Catalysed by aldehyde dehydrogenase (NAD+): GSPATT00012439001.
* Chloroacetic acid <=> Chloroacetaldehyde. Chloroacetaldehyde + NAD+ + H2O <=> Chloroacetic acid + NADH + H+ (R05286, EC 1.2.1.3). Catalysed by aldehyde dehydrogenase (NAD+): GSPATT00012439001.
* 1-Phosphatidyl-1D-myo-inositol 3,5-bisphosphate <=> 1-Phosphatidyl-1D-myo-inositol 3-phosphate. ATP + 1-Phosphatidyl-1D-myo-inositol 3-phosphate <=> ADP + 1-Phosphatidyl-1D-myo-inositol 3,5-bisphosphate (R05802, EC 2.7.1.150). Catalysed by 1-phosphatidylinositol-3-phosphate 5-kinase: GSPATT00004174001, GSPATT00010139001, GSPATT00012283001.
* 1-(1-Alkenyl)-sn-glycero-3-phosphoethanolamine <=> O-1-Alk-1-enyl-2-acyl-sn-glycero-3-phosphoethanolamine. O-1-Alk-1-enyl-2-acyl-sn-glycero-3-phosphoethanolamine + H2O <=> 1-(1-Alkenyl)-sn-glycero-3-phosphoethanolamine + Carboxylate (R07379, EC 3.1.1.4). Catalysed by TAG lipase / steryl ester hydrolase / phospholipase A2 / LPA acyltransferase: GSPATT00011450001.
* 1-(1-Alkenyl)-sn-glycero-3-phosphoethanolamine <=> 1-(1-Alkenyl)-sn-glycero-3-phosphate. 1-(1-Alkenyl)-sn-glycero-3-phosphoethanolamine + H2O <=> 1-(1-Alkenyl)-sn-glycero-3-phosphate + Ethanolamine (R07388, EC 3.1.4.39). Catalysed by lysophospholipase D: GSPATT00017088001, GSPATT00035247001.
* (R)-Lipoate <=> Lipoyl-AMP. ATP + (R)-Lipoate <=> Diphosphate + Lipoyl-AMP (R07770, EC 6.3.1.20). Catalysed by lipoate---protein ligase: GSPATT00005868001.
* 9-cis-Retinol <=> 9-cis-Retinal. 9-cis-Retinol + NADP+ <=> 9-cis-Retinal + NADPH + H+ (R08383, EC 1.1.1.-). Catalysed by dehydrogenase/reductase SDR family member 4: GSPATT00018029001.
* N-Acetyl-D-galactosamine <=> N-Acetyl-alpha-D-galactosamine 1-phosphate. N-Acetyl-D-galactosamine + ATP <=> N-Acetyl-alpha-D-galactosamine 1-phosphate + ADP (R08967, EC 2.7.1.157). Catalysed by N-acetylgalactosamine kinase: GSPATT00007558001, GSPATT00015163001.
* Links Long-chain acyl-CoA and CoA. Long-chain acyl-CoA + H2O <=> Long-chain fatty acid + CoA (R09450, EC 3.1.2.2). Catalysed by acyl-coenzyme A thioesterase THEM4: GSPATT00003881001, GSPATT00015164001, GSPATT00020511001.
* Phosphatidylinositol-3,4,5-trisphosphate <=> 1-Phosphatidyl-1D-myo-inositol 3,4-bisphosphate. Phosphatidylinositol-3,4,5-trisphosphate + H2O <=> 1-Phosphatidyl-1D-myo-inositol 3,4-bisphosphate + Orthophosphate (R09827, EC 3.1.3.36). Catalysed by inositol polyphosphate 5-phosphatase INPP5E: GSPATT00020117001; synaptojanin: GSPATT00010744001, GSPATT00011728001, GSPATT00012559001, GSPATT00016214001, GSPATT00017476001, GSPATT00028103001, GSPATT00032220001.
* Very-long-chain (3R)-3-hydroxyacyl-CoA <=> Very-long-chain 3-oxoacyl-CoA. Very-long-chain (3R)-3-hydroxyacyl-CoA + NADP+ <=> Very-long-chain 3-oxoacyl-CoA + NADPH + H+ (R10826, EC 1.1.1.330). Catalysed by 17beta-estradiol 17-dehydrogenase / very-long-chain 3-oxoacyl-CoA reductase: GSPATT00000149001, GSPATT00000150001, GSPATT00003492001, GSPATT00003493001, GSPATT00006997001, GSPATT00018065001, GSPATT00022842001, GSPATT00028558001, GSPATT00029103001, GSPATT00031681001, GSPATT00033420001, GSPATT00035419001, PTMB.345c, PTMB.346c.
* Very-long-chain (3R)-3-hydroxyacyl-CoA <=> Very-long-chain trans-2,3-dehydroacyl-CoA. Very-long-chain (3R)-3-hydroxyacyl-CoA <=> Very-long-chain trans-2,3-dehydroacyl-CoA + H2O (R10827, EC 4.2.1.134). Catalysed by very-long-chain (3R)-3-hydroxyacyl-CoA dehydratase: GSPATT00009568001.
* 1-Phosphatidyl-1D-myo-inositol 3,5-bisphosphate <=> 1-Phosphatidyl-1D-myo-inositol 5-phosphate. 1-Phosphatidyl-1D-myo-inositol 3,5-bisphosphate + H2O <=> 1-Phosphatidyl-1D-myo-inositol 5-phosphate + Orthophosphate (R10928, EC 3.1.3.95). Catalysed by myotubularin-related protein 1/2: GSPATT00016054001, GSPATT00026750001.
* 1-Phosphatidyl-1D-myo-inositol 5-phosphate <=> 1-Phosphatidyl-D-myo-inositol 4,5-bisphosphate. ATP + 1-Phosphatidyl-1D-myo-inositol 5-phosphate <=> ADP + 1-Phosphatidyl-D-myo-inositol 4,5-bisphosphate (R05803, EC 2.7.1.149). Catalysed by 1-phosphatidylinositol-5-phosphate 4-kinase: GSPATT00008048001.
* (S)-2-Aminobutanoate <=> 2-Oxobutanoate. (S)-2-Aminobutanoate + 2-Oxoglutarate <=> 2-Oxobutanoate + L-Glutamate (R10991, EC 2.6.1.42). Catalysed by branched-chain amino acid aminotransferase: GSPATT00001478001, GSPATT00002576001, GSPATT00009353001, GSPATT00018967001, GSPATT00024503001, GSPATT00024529001.
* (S)-2-Aminobutanoate <=> gamma-L-Glutamyl-L-2-aminobutyrate. ATP + L-Glutamate + (S)-2-Aminobutanoate <=> ADP + Orthophosphate + gamma-L-Glutamyl-L-2-aminobutyrate (R10993, EC 6.3.2.2). Catalysed by glutamate---cysteine ligase catalytic subunit: GSPATT00008629001.
* gamma-L-Glutamyl-L-2-aminobutyrate <=> Ophthalmate. ATP + gamma-L-Glutamyl-L-2-aminobutyrate + Glycine <=> ADP + Orthophosphate + Ophthalmate (R10994, EC 6.3.2.3). Catalysed by glutathione synthase: GSPATT00028262001.
* (R)-Lipoate <=> Enzyme N6-(lipoyl)lysine. ATP + (R)-Lipoate + [Lipoyl-carrier protein]-L-lysine <=> Protein N6-(lipoyl)lysine + AMP + Diphosphate (R11143, EC 6.3.1.20). Catalysed by lipoate---protein ligase: GSPATT00005868001.
* 1-Phosphatidyl-1D-myo-inositol 3,5-bisphosphate <=> 1-Phosphatidyl-1D-myo-inositol 3-phosphate. 1-Phosphatidyl-1D-myo-inositol 3,5-bisphosphate + H2O <=> 1-Phosphatidyl-1D-myo-inositol 3-phosphate + Orthophosphate (R12124, EC 3.1.3.-). Catalysed by phosphatidylinositol 3,5-bisphosphate 5-phosphatase: GSPATT00001732001, GSPATT00005355001.
* Dolichol <=> Dolichyl phosphate. CTP + Dolichol <=> CDP + Dolichyl phosphate (R01018, EC 2.7.1.108). Catalysed by dolichol kinase: GSPATT00002992001.
* (R)-Lipoate <=> Lipoylprotein. ATP + (R)-Lipoate + Glycine cleavage system H <=> Lipoylprotein + AMP + Diphosphate (R12433, EC 6.3.1.20). Catalysed by lipoate---protein ligase: GSPATT00005868001.
* Dihydrolipoate <=> Dihydrolipoyl-AMP. ATP + Dihydrolipoate <=> Dihydrolipoyl-AMP + Diphosphate (R12434). Catalysed by lipoate---protein ligase: GSPATT00005868001.
* Acyl-[acyl-carrier protein] + Malonyl-[acyl-carrier protein] <=> 3-Oxoacyl-[acyl-carrier protein] + CO2 + Acyl-carrier protein (R02768, EC 2.3.1.179). Catalysed by 3-oxoacyl-[acyl-carrier-protein] synthase II: GSPATT00022935001.

Other genes on the map
* GSPATT00006952001: hypothetical protein [K00411; EC 7.1.1.8]
* GSPATT00012854001: hypothetical protein [K00411; EC 7.1.1.8]
* GSPATT00013163001: hypothetical protein [K00411; EC 7.1.1.8]
* GSPATT00016710001: hypothetical protein [K00411; EC 7.1.1.8]
* GSPATT00010691001: hypothetical protein [K00413]
* GSPATT00016255001: hypothetical protein [K00413]
* GSPATT00019531001: hypothetical protein [K00413]
* GSPATT00039259001: hypothetical protein [K00413]
* GSPATT00039391001: hypothetical protein [K00413]
* GSPATT00017055001: hypothetical protein [K00416]
* GSPATT00027643001: hypothetical protein [K00416]
* GSPATT00032788001: hypothetical protein [K00416]
* GSPATT00035270001: hypothetical protein [K00416]
* GSPATT00037037001: hypothetical protein [K00416]
* GSPATT00030311001: hypothetical protein [K00507; EC 1.14.19.1]
* GSPATT00032951001: hypothetical protein [K00507; EC 1.14.19.1]
* GSPATT00012160001: hypothetical protein [K02132]
* GSPATT00013628001: hypothetical protein [K02132]
* GSPATT00015585001: hypothetical protein [K02132]
* GSPATT00016915001: hypothetical protein [K02132]
* GSPATT00039376001: hypothetical protein [K02132]
* GSPATT00009042001: hypothetical protein [K02133; EC 7.1.2.2]
* GSPATT00017494001: hypothetical protein [K02133; EC 7.1.2.2]
* GSPATT00025220001: hypothetical protein [K02133; EC 7.1.2.2]
* GSPATT00027186001: hypothetical protein [K02133; EC 7.1.2.2]
* GSPATT00038313001: hypothetical protein [K02133; EC 7.1.2.2]
* GSPATT00023292001: hypothetical protein [K02136]
* GSPATT00026399001: hypothetical protein [K02136]
* GSPATT00030639001: hypothetical protein [K02136]
* GSPATT00020008001: hypothetical protein [K02137]
* GSPATT00022244001: hypothetical protein [K02137]
* GSPATT00032582001: hypothetical protein [K02137]
* GSPATT00033855001: hypothetical protein [K02137]
* GSPATT00023789001: hypothetical protein [K02144]
* GSPATT00033567001: hypothetical protein [K02144]
* GSPATT00034628001: hypothetical protein [K02144]
* GSPATT00035573001: hypothetical protein [K02144]
* GSPATT00005945001: hypothetical protein [K02145; EC 7.1.2.2]
* GSPATT00010855001: hypothetical protein [K02145; EC 7.1.2.2]
* GSPATT00014345001: hypothetical protein [K02145; EC 7.1.2.2]
* GSPATT00014675001: hypothetical protein [K02145; EC 7.1.2.2]
* GSPATT00014758001: hypothetical protein [K02145; EC 7.1.2.2]
* GSPATT00022638001: hypothetical protein [K02145; EC 7.1.2.2]
* GSPATT00039196001: hypothetical protein [K02145; EC 7.1.2.2]
* GSPATT00011191001: hypothetical protein [K02146]
* GSPATT00011473001: hypothetical protein [K02146]
* GSPATT00006102001: hypothetical protein [K02147]
* GSPATT00010991001: hypothetical protein [K02147]
* GSPATT00014470001: hypothetical protein [K02147]
* GSPATT00014624001: hypothetical protein [K02147]
* GSPATT00023189001: hypothetical protein [K02148]
* GSPATT00039676001: hypothetical protein [K02148]
* GSPATT00024914001: hypothetical protein [K02149]
* GSPATT00003917001: hypothetical protein [K02150]
* GSPATT00009915001: hypothetical protein [K02150]
* GSPATT00018957001: hypothetical protein [K02150]
* GSPATT00024487001: hypothetical protein [K02150]
* GSPATT00024602001: hypothetical protein [K02150]
* GSPATT00027382001: hypothetical protein [K02150]
* GSPATT00030488001: hypothetical protein [K02150]
* GSPATT00002366001: hypothetical protein [K02151]
* GSPATT00006982001: hypothetical protein [K02152]
* GSPATT00012829001: hypothetical protein [K02152]
* GSPATT00013180001: hypothetical protein [K02152]
* GSPATT00016678001: hypothetical protein [K02152]
* GSPATT00004323001: hypothetical protein [K02153]
* GSPATT00005737001: hypothetical protein [K02153]
* GSPATT00007864001: hypothetical protein [K02153]
* GSPATT00019014001: hypothetical protein [K02153]
* GSPATT00000119001: hypothetical protein [K02154]
* GSPATT00000458001: hypothetical protein [K02154]
* GSPATT00003469001: hypothetical protein [K02154]
* GSPATT00003760001: hypothetical protein [K02154]
* GSPATT00007422001: hypothetical protein [K02154]
* GSPATT00011192001: hypothetical protein [K02154]
* GSPATT00011472001: hypothetical protein [K02154]
* GSPATT00013558001: hypothetical protein [K02154]
* GSPATT00014998001: hypothetical protein [K02154]
* GSPATT00015279001: hypothetical protein [K02154]
* GSPATT00016839001: hypothetical protein [K02154]
* GSPATT00018094001: hypothetical protein [K02154]
* GSPATT00018402001: hypothetical protein [K02154]
* GSPATT00018870001: hypothetical protein [K02154]
* GSPATT00028971001: hypothetical protein [K02154]
* GSPATT00031737001: hypothetical protein [K02154]
* GSPATT00036763001: hypothetical protein [K02154]
* VATA1 (PTMB.372c): Vacuolar proton ATPase subunit a [K02154]
* PTMB.85c: Vacuolar proton ATPase subunit a [K02154]
* GSPATT00006320001: hypothetical protein [K02155]
* GSPATT00009649001: hypothetical protein [K02155]
* GSPATT00011116001: hypothetical protein [K02155]
* GSPATT00011561001: hypothetical protein [K02155]
* GSPATT00012750001: hypothetical protein [K02155]
* GSPATT00013256001: hypothetical protein [K02155]
* GSPATT00030094001: hypothetical protein [K02258]
* GSPATT00031361001: hypothetical protein [K02258]
* GSPATT00003772001: hypothetical protein [K02260]
* GSPATT00006628001: hypothetical protein [K02260]
* GSPATT00014612001: hypothetical protein [K02260]
* GSPATT00039355001: hypothetical protein [K02265]
* GSPATT00025676001: hypothetical protein [K02564; EC 3.5.99.6]
* GSPATT00001176001: hypothetical protein [K03372; EC 2.3.1.-]
* GSPATT00008762001: hypothetical protein [K03372; EC 2.3.1.-]
* GSPATT00015919001: hypothetical protein [K03372; EC 2.3.1.-]
* GSPATT00022117001: hypothetical protein [K03372; EC 2.3.1.-]
* GSPATT00036205001: hypothetical protein [K03372; EC 2.3.1.-]
* GSPATT00037910001: hypothetical protein [K03372; EC 2.3.1.-]
* GSPATT00018209001: hypothetical protein [K03661]
* GSPATT00029090001: hypothetical protein [K03661]
* GSPATT00031194001: hypothetical protein [K03661]
* GSPATT00014427001: hypothetical protein [K03937]
* GSPATT00006358001: hypothetical protein [K03939]
* GSPATT00009676001: hypothetical protein [K03939]
* GSPATT00011147001: hypothetical protein [K03939]
* GSPATT00011527001: hypothetical protein [K03939]
* GSPATT00012159001: hypothetical protein [K03946]
* GSPATT00013626001: hypothetical protein [K03946]
* GSPATT00015584001: hypothetical protein [K03946]
* GSPATT00016913001: hypothetical protein [K03946]
* GSPATT00011767001: hypothetical protein [K03949]
* GSPATT00021393001: hypothetical protein [K03949]
* GSPATT00005933001: hypothetical protein [K03953]
* GSPATT00014334001: hypothetical protein [K03953]
* GSPATT00014767001: hypothetical protein [K03953]
* GSPATT00024238001: hypothetical protein [K03955]
* GSPATT00031400001: hypothetical protein [K03955]
* GSPATT00034491001: hypothetical protein [K03955]
* GSPATT00036382001: hypothetical protein [K03955]
* GSPATT00039153001: hypothetical protein [K03955]
* GSPATT00010328001: hypothetical protein [K05289]
* GSPATT00033409001: hypothetical protein [K05289]
* GSPATT00007117001: hypothetical protein [K05290]
* GSPATT00016552001: hypothetical protein [K05290]
* GSPATT00000327001: hypothetical protein [K05292]
* PTMB.195: GPI transamidase component [K05292]
* GSPATT00002293001: hypothetical protein [K05293]
* GSPATT00006743001: hypothetical protein [K05293]
* GSPATT00000745001: hypothetical protein [K08738]
* GSPATT00001675001: hypothetical protein [K08738]
* GSPATT00005980001: hypothetical protein [K08738]
* GSPATT00014720001: hypothetical protein [K08738]
* GSPATT00018933001: hypothetical protein [K08738]
* GSPATT00024468001: hypothetical protein [K08738]
* GSPATT00032275001: hypothetical protein [K08738]
* GSPATT00020537001: hypothetical protein [K19029; EC 2.7.1.105, 3.1.3.46]
* GSPATT00033158001: hypothetical protein [K19029; EC 2.7.1.105, 3.1.3.46]
* GSPATT00007537001: hypothetical protein [K19030; EC 2.7.1.105, 3.1.3.46]
* GSPATT00015186001: hypothetical protein [K19030; EC 2.7.1.105, 3.1.3.46]
* GSPATT00017980001: hypothetical protein [K25162]
* GSPATT00027009001: hypothetical protein [K25162]

Modules complete in this genome
* Shikimate pathway, phosphoenolpyruvate + erythrose-4P => chorismate (M00022)
* Pyrimidine ribonucleotide biosynthesis, UMP => UDP/UTP,CDP/CTP (M00052)
* Polyamine biosynthesis, arginine => ornithine => putrescine (M00134)
* Deoxyribonucleotide biosynthesis, ADP/GDP/CDP/UDP => dATP/dGTP/dCTP/dUTP (M00053)
* beta-Oxidation, acyl-CoA synthesis (M00086)
* Cysteine biosynthesis, homocysteine + serine => cysteine (M00338)
* Tyrosine degradation, tyrosine => homogentisate (M00044)
* Histidine degradation, histidine => N-formiminoglutamate => glutamate (M00045)
* Citrate cycle, first carbon oxidation, oxaloacetate => 2-oxoglutarate (M00010)
* Glycolysis, core module involving three-carbon compounds (M00002)
* PRPP biosynthesis, ribose-5P => PRPP (M00005)
* Glycolysis (Embden-Meyerhof pathway), glucose => pyruvate (M00001)
* Pentose phosphate pathway, non-oxidative phase, fructose-6P => ribose-5P (M00007)
* Acylglycerol degradation (M00098)
* Sphingosine degradation (M00100)
* UDP-Glc biosynthesis, Glc => UDP-Glc (M00549)
* Glycine cleavage system (M00621)
* N-glycosylation by oligosaccharyltransferase (M00072)
* Pyruvate oxidation, pyruvate => acetyl-CoA (M00307)
* Triacylglycerol biosynthesis (M00089)
* Phosphatidylethanolamine (PE) biosynthesis, ethanolamine => PE (M00092)
* Glycogen degradation, glycogen => glucose-6P (M00855)
* UDP-GlcNAc biosynthesis, eukaryotes, Fru-6P => UDP-GlcNAc (M00892)
* Pyrimidine deoxyribonucleotide biosynthesis, UDP => dTTP (M00938)
* Proline degradation, proline => glutamate (M00970)
* GDP-Man biosynthesis, Fru-6P => GDP-Man (M01000)

Related pathways
* Glycolysis / Gluconeogenesis; Citrate cycle (TCA cycle); Pentose phosphate pathway; Pentose and glucuronate interconversions; Fructose and mannose metabolism; Galactose metabolism; Ascorbate and aldarate metabolism; Fatty acid biosynthesis; Fatty acid elongation; Fatty acid degradation; Steroid biosynthesis; Ubiquinone and other terpenoid-quinone biosynthesis; Oxidative phosphorylation; Arginine biosynthesis; Purine metabolism; Pyrimidine metabolism; Alanine, aspartate and glutamate metabolism; Glycine, serine and threonine metabolism; Cysteine and methionine metabolism; Valine, leucine and isoleucine degradation; Valine, leucine and isoleucine biosynthesis; Lysine degradation; Arginine and proline metabolism; Histidine metabolism; Tyrosine metabolism; Phenylalanine metabolism; Tryptophan metabolism; Phenylalanine, tyrosine and tryptophan biosynthesis; beta-Alanine metabolism; Phosphonate and phosphinate metabolism; Selenocompound metabolism; Cyanoamino acid metabolism; Glutathione metabolism; Starch and sucrose metabolism; N-Glycan biosynthesis; Other glycan degradation; Various types of N-glycan biosynthesis; Amino sugar and nucleotide sugar metabolism; Glycosaminoglycan degradation; Glycerolipid metabolism; Inositol phosphate metabolism; Glycosylphosphatidylinositol (GPI)-anchor biosynthesis; Glycerophospholipid metabolism; Ether lipid metabolism; Arachidonic acid metabolism; alpha-Linolenic acid metabolism; Sphingolipid metabolism; Glycosphingolipid biosynthesis - globo and isoglobo series; Glycosphingolipid biosynthesis - ganglio series; Pyruvate metabolism; Glyoxylate and dicarboxylate metabolism; Propanoate metabolism; Butanoate metabolism; One carbon pool by folate; Carbon fixation by Calvin cycle; Thiamine metabolism; Riboflavin metabolism; Vitamin B6 metabolism; Nicotinate and nicotinamide metabolism; Pantothenate and CoA biosynthesis; Biotin metabolism; Lipoic acid metabolism; Folate biosynthesis; Porphyrin metabolism; Terpenoid backbone biosynthesis; Nitrogen metabolism; Sulfur metabolism; Biosynthesis of various antibiotics; Biosynthesis of various plant secondary metabolites; Biosynthesis of unsaturated fatty acids
